# Cardiolipin Biosynthesis CL(12:0/16:0/18:1(11Z)/20:0) (SMP0006432, PW007230)

Organism: Saccharomyces cerevisiae
Category: Metabolite Pathway / Metabolic

## Reactions and transport
1. Hydrogen Ion + Glycerone phosphate + NADPH => NADP + Glycerol 3-phosphate
2. (2E)-Hexadecenoyl-CoA + Glycerol 3-phosphate => Coenzyme A + 1-palmitoylglycerol 3-phosphate; catalysed by Glycerol-3-phosphate O-acyltransferase (GPT2, SCT1)
3. Palmityl-CoA + 1-palmitoylglycerol 3-phosphate => Coenzyme A + PA(12:0/16:0); catalysed by oleoyl-CoA: lysophosphatidate acyltransferase (LOA1, ALE1, TGL4, SLC1, TGL5)
4. Transport: PA(12:0/16:0) [Mitochondrial Outer Membrane] => PA(12:0/16:0) [Inner Membrane]; transporter: Ups1/Mdm35p heterodimer (UPS1, MDM35)
5. Transport: PA(12:0/16:0) [Endoplasmic Reticulum] => PA(12:0/16:0) [Mitochondrial Outer Membrane]; transporter: ERMES COMPLEX (MMM1, MDM12, MDM10, MDM34)
6. PA(12:0/16:0) + Cytidine triphosphate + Hydrogen Ion => CDP-DG(12:0/16:0) + Pyrophosphate; catalysed by Phosphatidate cytidylyltransferase (CDS1, TAM41); EC 2.7.7.41
7. CDP-DG(12:0/16:0) + Glycerol 3-phosphate => Cytidine monophosphate + PGP(16:0/16:0) + Hydrogen Ion; catalysed by CDP-diacylglycerol--glycerol-3-phosphate 3-phosphatidyltransferase (PGS1); EC 2.7.8.5
8. Water + PGP(16:0/16:0) => PG(16:0/16:0) + Phosphate; catalysed by Phosphatidylglycerophosphatase GEP4, mitochondrial (GEP4); EC 3.1.3.27
9. PG(16:0/16:0) + CDP-DG(18:1(11Z)/20:0) => Cytidine monophosphate + CL(12:0/16:0/18:1(11Z)/20:0) + Hydrogen Ion; catalysed by Cardiolipin synthase (CMP-forming) (CRD1); EC 2.7.8.41
10. CL(12:0/16:0/18:1(11Z)/20:0) => CL(12:0/16:0/18:1(11Z)/20:0) (the change is not specified)
11. CL(12:0/16:0/18:1(11Z)/20:0) => 1-MLCL(0:0/16:0/16:0/16:0); catalysed by lipase Cldp1 (CENPK1137D_3078)
12. 1-MLCL(0:0/16:0/16:0/16:0) => 2-MLCL(16:0/16:0/16:0/0:0)
13. 2-MLCL(16:0/16:0/16:0/0:0) => 2-MLCL(16:0/16:0/16:0/0:0) (the change is not specified)
14. 2-MLCL(16:0/16:0/16:0/0:0) => CL(12:0/16:0/18:1(11Z)/20:0); catalysed by transacylase Taz1p (CENPK1137D_1833)

## Proteins
Glycerol-3-phosphate O-acyltransferase 2 (GPT2, P36148); Glycerol-3-phosphate O-acyltransferase 1 (SCT1, P32784); acyl-CoA:lyso-phospholipid acyltransferase (ALE1, Q08548); Probable 1-acyl-sn-glycerol-3-phosphate acyltransferase (SLC1, P33333); Lipase 4 (TGL4, P36165); Lysophosphatidic acid:oleoyl-CoA acyltransferase 1 (LOA1, Q06508); Lipase 5 (TGL5, Q12043); CDP-diacylglycerol--glycerol-3-phosphate 3-phosphatidyltransferase (PGS1, P25578); Phosphatidate cytidylyltransferase, mitochondrial (TAM41, P53230); Phosphatidylglycerophosphatase GEP4, mitochondrial (GEP4, P38812); Protein UPS1, mitochondrial (UPS1, Q05776); Mitochondrial distribution and morphology protein 34 (MDM34, P53083); Phosphatidate cytidylyltransferase (CDS1, P38221); Mitochondrial distribution and morphology protein 35 (MDM35, O60200); Maintenance of mitochondrial morphology protein 1 (MMM1, P41800); Mitochondrial distribution and morphology protein 10 (MDM10, P18409); Mitochondrial distribution and morphology protein 12 (MDM12, Q92328); Cardiolipin synthase (CMP-forming) (CRD1, Q07560); lipase Cldp1 (CENPK1137D_3078, N1P9W4); transacylase Taz1p (CENPK1137D_1833, N1NWI7)

## Metabolites
(2E)-Hexadecenoyl-CoA; 1-MLCL(0:0/16:0/16:0/16:0); 1-palmitoylglycerol 3-phosphate; 2-MLCL(16:0/16:0/16:0/0:0); CDP-DG(12:0/16:0); CDP-DG(18:1(11Z)/20:0); CL(12:0/16:0/18:1(11Z)/20:0); Coenzyme A; Cytidine monophosphate; Cytidine triphosphate; Glycerol 3-phosphate; Glycerone phosphate; Hydrogen Ion; NADP; NADPH; PA(12:0/16:0); PG(16:0/16:0); PGP(16:0/16:0); Palmityl-CoA; Phosphate; Pyrophosphate; Water

## Summary
The biosynthesis of cardiolipin (CL) begins in the endoplasmic reticulum. Glycerone phosphate interacts with an NADPH resulting in the release of NADP and glycerol 3-phosphate. Glycerol 3-phosphate reacts with glycerol-3-phosphate O-acyltransferase resulting in the release of 1-acyl-sn-glycerol 3-phosphate (lysophosphatidic acid or LysoPA). The resulting compound reacts with an acyl-CoA via lysophosphatidate acyltransferase, resulting in the release of a phosphatidic acid (PA or 1,2-diacyl-sn-glycerol 3-phosphate). Phosphatidic acid is transported to the mitochondrial outer membrane. Once in, it gets transported into the mitochondrial inner membrane. The phosphatidic acid reacts with cytidine triphosphate through a phosphatidate cytidyltransferase resulting in the release of a CDP-diacylglycerol (CDP-DG). The resulting compound reacts with a glycerol 3-phosphate through a CDP-diacylglycerol-glycerol-3-phosphate 3-phosphatidyltransferase resulting in the release of cytidine monophosphate and phosphatidylglycerophosphate (PGP). PGP reacts with phosphatidylglycerophosphatase GEP4 resulting in the release of phosphatidylglycerol (PG). PG reacts with a CDP-DG through a cardiolipin synthase resulting in the release of CL and cytidine monophosphate. Cardiolipin remodelling begins with the removal of an acyl chain to form 1-monolysocardiolipin (1-MLCL) via the lipase Cld1p. This is followed by the enzyme Taz1p transferring an acyl chain from a phospholipid (e.g. phosphatidylcholine) to reform cardiolipin.

## References
PMID 8196651, PMID 7961476, PMID 15210723, PMID 7476212, PMID 8789261, PMID 9169874, PMID 11544256, PMID 8196765, PMID 24374639, PMID 7608137, PMID 1332308, PMID 8972579, PMID 8203164